Drug metabolism in Homo sapiens (part 4 of 4)
Subsystem of blankName (saracardoso/Metabolic_Models), a genome-scale metabolic model of Homo sapiens. It holds 572 reactions and 55 genes.

423. CRVSM24itr (MAR12941)
   cerivastatin-M24 [endoplasmic reticulum] -> cerivastatin-M24 [cytosol] Closed in the default model.

424. efflux of cerivastatin-M24 into bile (MAR12547)
   ATP [cytosol] + H2O [cytosol] + cerivastatin-M24 [cytosol] -> ADP [cytosol] + H+ [cytosol] + Pi [cytosol] + cerivastatin-M24 [extracellular]
   Genes: ABCG2 Closed in the default model.

425. exit of cerivastatin-M24 into hepatic vein (MAR12548)
   cerivastatin-M24 [cytosol] -> cerivastatin-M24 [extracellular]
   Evidence: PMID 10976657 Closed in the default model.

426. exit of cerivastatin-M1 into hepatic vein (MAR12534)
   cerivastatin-M1 [cytosol] -> cerivastatin-M1 [extracellular]
   Evidence: PMID 10976657 Closed in the default model.

427. demethylation of cerivastatin-M23 to M24 in hepatocytes (MAR12535), EC 1.14.14.1, 1.14.13.-
   2 H+ + NADPH + O2 + SAH + cerivastatin-M23 -> H2O2 + NADP+ + SAM + cerivastatin-M24  (endoplasmic reticulum)
   Genes: CYP2C8 or CYP3A4
   Evidence: PMID 10976657, 12433802, 9172950, 10976657, 20739906, 9804052, 11129127 Closed in the default model.

428. cerivastatin uptake by hepatocytes by active transport (MAR12536)
   ATP [cytosol] + H2O [cytosol] + cerivastatin [extracellular] -> ADP [cytosol] + H+ [cytosol] + Pi [cytosol] + cerivastatin [cytosol]
   Evidence: PMID 10976657 Closed in the default model.

429. efflux of cerivastatin by P-gp or BCRP from the enterocytes into lumen (MAR12537), EC 3.6.3.44
   ATP [cytosol] + H2O [cytosol] + cerivastatin [cytosol] -> ADP [cytosol] + H+ [cytosol] + Pi [cytosol] + cerivastatin [extracellular]
   Genes: ABCB1 or ABCG2
   Evidence: PMID 20103563 Closed in the default model.

430. cerivastatin uptake by enterocytes (MAR12550)
   cerivastatin [extracellular] -> cerivastatin [cytosol]
   Evidence: PMID 10976657 Closed in the default model.

431. CRVSitr (MAR12939)
   cerivastatin [cytosol] -> cerivastatin [endoplasmic reticulum] Closed in the default model.

432. demethylation of cerivastatin to M1 in hepatocytes (MAR12539), EC 1.14.14.1, 1.14.13.-
   2 H+ + NADPH + O2 + SAH + cerivastatin -> H2O2 + NADP+ + SAM + cerivastatin-M1  (endoplasmic reticulum)
   Genes: CYP2C8 or CYP3A4
   Evidence: PMID 12433802, 9172950, 10976657, 20739906, 9804052, 11129127 Closed in the default model.

433. glucuronidation of cerivastatin-M1 (MAR12557), EC 2.4.1.17
   UDP-glucuronate + cerivastatin-M1 -> H+ + UDP + cerivastatin-M1-glucuronide  (endoplasmic reticulum)
   Genes: UGT1A1 or UGT1A3
   Evidence: PMID 9172950, 11950779, 15801541

434. beta-glucuronidase of cerivastatin-M1-glucuronide to M1 form (MAR12540), EC 3.2.1.31
   H2O + cerivastatin-M1-glucuronide -> glucuronate + cerivastatin-M1  (endoplasmic reticulum)
   Genes: GUSB
   Evidence: PMID 9172950, 11950779, 15801541

435. spontaneous conversion of glucuronide to cerivastatin-M22 in hepatocytes (MAR12542)
   SAM + cerivastatin-M1-glucuronide -> glucuronate + H+ + SAH + cerivastatin-M22  (endoplasmic reticulum)
   Evidence: PMID 9172950, 11950779, 15801541 Closed in the default model.

436. CRVSM22itr (MAR12940)
   cerivastatin-M22 [endoplasmic reticulum] -> cerivastatin-M22 [cytosol] Closed in the default model.

437. de-lactonization of cerivastatin-M22 to cerivastatin-M1 in hepatocytes (MAR12538)
   H+ + H2O + SAH + cerivastatin-M22 -> SAM + cerivastatin-M1  (cytosol)
   Evidence: PMID 9172950, 11950779, 15801541 Closed in the default model.

438. efflux of cerivastatin-M1 into bile (MAR12541)
   ATP [cytosol] + H2O [cytosol] + cerivastatin-M1 [cytosol] -> ADP [cytosol] + H+ [cytosol] + Pi [cytosol] + cerivastatin-M1 [extracellular]
   Genes: ABCG2 Closed in the default model.

439. hydroxylation of cerivastatin to M23 in hepatocytes (MAR12543), EC 1.14.14.1
   H+ + NADPH + O2 + cerivastatin -> H2O + NADP+ + cerivastatin-M23  (endoplasmic reticulum)
   Genes: CYP2C8
   Evidence: PMID 12433802, 9172950, 10976657, 20739906, 9804052, 11129127 Closed in the default model.

440. glucuronidation of cerivastatin-M23 (MAR12558), EC 2.4.1.17
   UDP-glucuronate + cerivastatin-M23 -> H+ + UDP + cerivastatin-M23-glucuronide  (endoplasmic reticulum)
   Genes: UGT1A1 or UGT1A3
   Evidence: PMID 9172950, 11950779, 15801541

441. beta-glucuronidase of cerivastatin-M23-glucuronide to M23 form (MAR12544), EC 3.2.1.31
   H2O + cerivastatin-M23-glucuronide -> glucuronate + cerivastatin-M23  (endoplasmic reticulum)
   Genes: GUSB
   Evidence: PMID 9172950, 11950779, 15801541

442. spontaneous conversion of glucuronide to cerivastatin-M31 in hepatocytes (MAR12549)
   SAM + cerivastatin-M23-glucuronide -> glucuronate + H+ + SAH + cerivastatin-M31  (endoplasmic reticulum)
   Evidence: PMID 9172950, 11950779, 15801541 Closed in the default model.

443. cerivastatin uptake by hepatocytes (MAR12551)
   HCO3- [cytosol] + cerivastatin [extracellular] -> HCO3- [extracellular] + cerivastatin [cytosol]
   Genes: SLCO1B1 Closed in the default model.

444. uptake of cyclosporine by the enterocytes (MAR12555)
   cyclosporine [extracellular] <-> cyclosporine [cytosol]
   Evidence: PMID 1540489

445. efflux of cyclosporine by P-gp from the enterocytes into lumen (MAR12556), EC 3.6.3.44
   ATP [cytosol] + H2O [cytosol] + cyclosporine [cytosol] -> ADP [cytosol] + H+ [cytosol] + Pi [cytosol] + cyclosporine [extracellular]
   Genes: ABCB1
   Evidence: PMID 20103563

446. CSAitr (MAR12943)
   cyclosporine [cytosol] -> cyclosporine [endoplasmic reticulum] Closed in the default model.

447. formation of deoxy-fluvastatin-dinor (MAR12562), EC 1.3.3.6, 4.2.1.17, 1.1.1.35, 2.3.1.16
   CoA + H2O + NAD+ + fluvastatin -> acetyl-CoA + H+ + H2O2 + NADH + deoxy-fluvastatin-dinor  (peroxisome)
   Genes: ACAA1 or EHHADH or HSD17B4 or ACOX1
   Evidence: PMID 9804052, 8104114 Closed in the default model.

448. oxidation of fluvastatin to N-desisopropyl-fluvastatin in hepatocytes (MAR12564), EC 1.14.13.-
   4 H+ + NADPH + O2 + 3 SAH + fluvastatin -> H2O2 + NADP+ + 3 SAM + N-desisopropyl-fluvastatin  (endoplasmic reticulum)
   Genes: CYP2C9
   Evidence: PMID 10064574, 11368292, 8104114, 9804052 Closed in the default model.

449. excretion of dehydro-gliclazide into bile (MAR12566)
   ATP [cytosol] + H2O [cytosol] + dehydro-gliclazide [cytosol] -> ADP [cytosol] + H+ [cytosol] + Pi [cytosol] + dehydro-gliclazide [extracellular]
   Evidence: PMID 1794262 Closed in the default model.

450. dehydrogenation of gliclazide to dehydro-gliclazide in hepatocytes (MAR12567)
   NADP+ + Gliclazide -> H+ + NADPH + dehydro-gliclazide  (cytosol)
   Evidence: PMID 8825191 Closed in the default model.

451. excretion of dehydro-gliclazide into hepatic vein (MAR12568)
   dehydro-gliclazide [cytosol] -> dehydro-gliclazide [extracellular]
   Evidence: PMID 8825191 Closed in the default model.

452. oxidation of pravastatin to desacyl pravastatin in hepatocytes (MAR12569), EC 1.14.13.-
   6 H+ + NADPH + 5 SAH + pravastatin -> 2 H2O + NADP+ + 5 SAM + desacyl dehydro-pravastatin  (endoplasmic reticulum)
   Genes: CYP3A4
   Evidence: PMID 9929499, 1680649, 9804052, 11192474

453. DSPVSitr (MAR12946)
   desacyl dehydro-pravastatin [endoplasmic reticulum] <-> desacyl dehydro-pravastatin [cytosol]

454. efflux of desacyl dehydro-pravastatin into bile (MAR12570)
   ATP [cytosol] + H2O [cytosol] + desacyl dehydro-pravastatin [cytosol] -> ADP [cytosol] + H+ [cytosol] + Pi [cytosol] + desacyl dehydro-pravastatin [extracellular]
   Genes: ABCC2 or ABCB11 or ABCG2
   Evidence: PMID 16714062, 17177112 Closed in the default model.

455. exit of desacyl dehydro-pravastatin into hepatic vein (MAR12571)
   desacyl dehydro-pravastatin [cytosol] <-> desacyl dehydro-pravastatin [extracellular]
   Evidence: PMID 1680649, 11192473, 9804052, 16714062, 18563955

456. formation of epoxy derivative of tacrolimus in hepatocytes (MAR12572)
   3 H+ + O2 + 3 SAH + Tacrolimus -> 3 SAM + 31-O-Desmethyl,19-Hydroxy,37, 39-Epoxy-tacrolimus  (endoplasmic reticulum)
   Evidence: PMID 12190331, 7536652, 17965516, 16501005 Closed in the default model.

457. glucuronidation of fluvastatin (MAR12720)
   UDP-glucuronate + fluvastatin -> H+ + UDP + fluvstatin-glucuronide  (endoplasmic reticulum)
   Evidence: PMID 15801541, 11950779, 8104114 Closed in the default model.

458. spontaneous conversion of glucuronide to trans-lactone-fluvastatin in hepatocytes (MAR12857)
   fluvstatin-glucuronide -> glucuronate + trans-lactone-fluvastatin  (endoplasmic reticulum)
   Evidence: PMID 15801541, 11950779, 8104114 Closed in the default model.

459. hydrolysis of lactone to fluvastatin in hepatocytes (MAR12724)
   H2O + trans-lactone-fluvastatin -> fluvastatin  (endoplasmic reticulum)
   Evidence: PMID 15801541, 11950779, 8104114 Closed in the default model.

460. TLACFVSitr (MAR12984)
   trans-lactone-fluvastatin [endoplasmic reticulum] -> trans-lactone-fluvastatin [cytosol] Closed in the default model.

461. exit of trans-lactone-fluvastatin into hepatic vein for excretion in urine (MAR12858)
   trans-lactone-fluvastatin [cytosol] -> trans-lactone-fluvastatin [extracellular]
   Evidence: PMID 8104114, 11368292 Closed in the default model.

462. efflux of fluvastatin into bile for excretion into faeces (MAR12725)
   ATP [cytosol] + H2O [cytosol] + fluvastatin [cytosol] -> ADP [cytosol] + H+ [cytosol] + Pi [cytosol] + fluvastatin [extracellular] Closed in the default model.

463. uptake of fluvastatin by enterocytes (MAR12727)
   HCO3- [cytosol] + fluvastatin [extracellular] -> HCO3- [extracellular] + fluvastatin [cytosol]
   Genes: SLCO2B1 Closed in the default model.

464. efflux of fluvastatin from enterocytes into portal blood (MAR12726)
   fluvastatin [cytosol] -> fluvastatin [extracellular]
   Evidence: PMID 11368292 Closed in the default model.

465. threo isomer formation of fluvastatin (MAR12854)
   fluvastatin -> threo-isomer of fluvastain  (cytosol)
   Evidence: PMID 8104114 Closed in the default model.

466. exit of threo-isomer of fluvastain into hepatic vein for excretion in urine (MAR12855)
   threo-isomer of fluvastain [cytosol] -> threo-isomer of fluvastain [extracellular]
   Evidence: PMID 8104114, 11368292 Closed in the default model.

467. FVSitx (MAR12948)
   fluvastatin [cytosol] -> fluvastatin [peroxisome] Closed in the default model.

468. FVSCOAhc (MAR12994)
   ATP + CoA + fluvastatin -> AMP + PPi + fluvastatin-CoA form  (cytosol) Closed in the default model.

469. FVSCOAitx (MAR12949)
   fluvastatin-CoA form [cytosol] -> fluvastatin-CoA form [peroxisome] Closed in the default model.

470. beta oxidation (4 cycles) & CYP oxidation of fluvastatin-CoA to des-isoproylpropionic-acid-fluvastatin-CoA in hepatocytes (MAR12808), EC 1.3.3.6, 4.2.1.17, 1.1.1.35, 2.3.1.16, 1.14.13.-
   4 CoA + 2 H2O + 4 NAD+ + NADPH + 2 O2 + fluvastatin-CoA form -> 4 acetyl-CoA + 3 H+ + 2 H2O2 + 4 NADH + NADP+ + des-isoproylpropionic-acid-fluvastatin-CoA  (peroxisome)
   Genes: ACAA1 or EHHADH or HSD17B4 or CYP2C9 or ACOX1
   Evidence: PMID 9804052, 8104114 Closed in the default model.

471. PROFVSCOAitx (MAR12973)
   des-isoproylpropionic-acid-fluvastatin-CoA [peroxisome] -> des-isoproylpropionic-acid-fluvastatin-CoA [cytosol] Closed in the default model.

472. thioesterase/ hydrolase for release of des-isoproylpropionic-acid-fluvastatin in hepatocytes (MAR12809)
   H2O + 2 SAM + des-isoproylpropionic-acid-fluvastatin-CoA -> CoA + 2 H+ + 2 SAH + des-isoproylpropionic-acid-fluvastatin  (cytosol)
   Evidence: PMID 9804052, 8104114 Closed in the default model.

473. exit of des-isoproylpropionic-acid-fluvastatin into hepatic vein (MAR12810)
   des-isoproylpropionic-acid-fluvastatin [cytosol] -> des-isoproylpropionic-acid-fluvastatin [extracellular]
   Evidence: PMID 8104114, 11368292 Closed in the default model.

474. FVSitr (MAR13023)
   fluvastatin [cytosol] -> fluvastatin [endoplasmic reticulum] Closed in the default model.

475. excretion of gliclazide into bile (MAR12730)
   ATP [cytosol] + H2O [cytosol] + Gliclazide [cytosol] -> ADP [cytosol] + H+ [cytosol] + Pi [cytosol] + Gliclazide [extracellular]
   Evidence: PMID 1794262 Closed in the default model.

476. uptake of gliclazide into enterocytes (MAR12731)
   Gliclazide [extracellular] -> Gliclazide [cytosol]
   Evidence: PMID 18844675, 1794262 Closed in the default model.

477. GLZitr (MAR12953)
   Gliclazide [cytosol] -> Gliclazide [endoplasmic reticulum] Closed in the default model.

478. oxidation of gliclazide to methyl-hydroxy-gliclazide in hepatocytes (MAR12790), EC 1.14.13.-, 1.14.14.1
   H+ + NADPH + O2 + Gliclazide -> H2O + NADP+ + Methyl-hydroxy-gliclazide  (endoplasmic reticulum)
   Genes: CYP2C18 or CYP2C9 or CYP2C19
   Evidence: PMID 18204476, 1794262, 17517049, 8825191, 3984386 Closed in the default model.

479. MHGLZitr (MAR13017)
   Methyl-hydroxy-gliclazide [endoplasmic reticulum] -> Methyl-hydroxy-gliclazide [cytosol] Closed in the default model.

480. excretion of Methyl-hydroxy-gliclazide into bile (MAR12789)
   ATP [cytosol] + H2O [cytosol] + Methyl-hydroxy-gliclazide [cytosol] -> ADP [cytosol] + H+ [cytosol] + Pi [cytosol] + Methyl-hydroxy-gliclazide [extracellular]
   Evidence: PMID 1794262 Closed in the default model.

481. excretion of Methyl-hydroxy-gliclazide into hepatic vein (MAR12791)
   Methyl-hydroxy-gliclazide [cytosol] -> Methyl-hydroxy-gliclazide [extracellular]
   Evidence: PMID 8825191 Closed in the default model.

482. oxidation of losartan to active metabolite EXP3174 (M6) in hepatocytes (MAR12756), EC 1.14.13.-
   O2 + Losartan -> H+ + H2O + Losartan-E3174/ losartan-M6  (endoplasmic reticulum)
   Genes: CYP2C9 or CYP3A4
   Evidence: PMID 16029066, 7736913, 1352222, 8529329, 7736926, 11408373 Closed in the default model.

483. glucuronidation of losartan-M6 to losartan-M4 in hepatocytes (MAR12765)
   UDP-glucuronate + Losartan-E3174/ losartan-M6 -> UDP + Losartan-M4 (glucuronide derivative)  (endoplasmic reticulum)
   Evidence: PMID 16029066, 1352222, 18378273 Closed in the default model.

484. LST4EXPitr (MAR13016)
   Losartan-E3174/ losartan-M6 [endoplasmic reticulum] -> Losartan-E3174/ losartan-M6 [cytosol] Closed in the default model.

485. uptake of Losartan-E3174 into hepatocytes (MAR12757)
   chloride [cytosol] + Losartan-E3174/ losartan-M6 [extracellular] -> chloride [extracellular] + Losartan-E3174/ losartan-M6 [cytosol]
   Evidence: PMID 12024214 Closed in the default model.

486. uptake of losartan via antiport into enterocytes (MAR12772)
   chloride [cytosol] + Losartan [extracellular] <-> chloride [extracellular] + Losartan [cytosol]
   Evidence: PMID 12024214

487. efflux of Torasemide-M1 into hepatic vein (MAR12859)
   chloride [extracellular] + Torasemide-M1 [cytosol] -> chloride [cytosol] + Torasemide-M1 [extracellular]
   Evidence: PMID 9474471 Closed in the default model.

488. uptake of Losartan-N2-glucuronide / Losartan-M7 into hepatocytes (MAR12771)
   chloride [cytosol] + Losartan-N2-glucuronide / Losartan-M7 [extracellular] -> chloride [extracellular] + Losartan-N2-glucuronide / Losartan-M7 [cytosol]
   Evidence: PMID 12024214 Closed in the default model.

489. efflux of Torasemide-M3 into hepatic vein (MAR12861)
   chloride [extracellular] + Torasemide-M3 [cytosol] -> chloride [cytosol] + Torasemide-M3 [extracellular]
   Evidence: PMID 9474471 Closed in the default model.

490. efflux of Torasemide-M5 into hepatic vein (MAR12863)
   chloride [extracellular] + Torasemide-M5 [cytosol] -> chloride [cytosol] + Torasemide-M5 [extracellular]
   Evidence: PMID 9474471 Closed in the default model.

491. efflux of Torasemide into hepatic vein (MAR12866)
   chloride [extracellular] + Torasemide [cytosol] -> chloride [cytosol] + Torasemide [extracellular]
   Evidence: PMID 9474471 Closed in the default model.

492. uptake of torasemide into enterocytes via antiport (MAR12865)
   HCO3- [cytosol] + Torasemide [extracellular] -> HCO3- [extracellular] + Torasemide [cytosol] Closed in the default model.

493. TMDitr (MAR12986)
   Torasemide [cytosol] -> Torasemide [endoplasmic reticulum] Closed in the default model.

494. tolyl methylhydroxylation of torasemide in hepatocytes (MAR12860), EC 1.14.13.-
   H+ + NADPH + O2 + Torasemide -> H2O + NADP+ + Torasemide-M1  (endoplasmic reticulum)
   Genes: CYP2C9
   Evidence: PMID 7891318, 9474471, 15592327, 16969365, 19442083 Closed in the default model.

495. oxidation of torasemide-M1 to M5 in hepatocytes (MAR12864), EC 1.14.13.-
   O2 + Torasemide-M1 -> H+ + H2O + Torasemide-M5  (endoplasmic reticulum)
   Genes: CYP2C9
   Evidence: PMID 7891318, 9474471, 15592327, 16969365, 19442083 Closed in the default model.

496. TMDM1itr (MAR12987)
   Torasemide-M1 [endoplasmic reticulum] -> Torasemide-M1 [cytosol] Closed in the default model.

497. hydroxylation of torasemide to torasemide-M3 in hepatocytes (MAR12862)
   H+ + NADPH + O2 + Torasemide -> H2O + NADP+ + Torasemide-M3  (endoplasmic reticulum)
   Evidence: PMID 7891318, 9474471, 15592327, 16969365, 19442083 Closed in the default model.

498. uptake of torasemide into hepatocytes via OAT1 (MAR12867)
   AKG [cytosol] + Na+ [extracellular] + Torasemide [extracellular] -> AKG [extracellular] + Na+ [cytosol] + Torasemide [cytosol]
   Genes: SLC22A6
   Evidence: PMID 15039295, 16934049, 15592327, 10919840 Closed in the default model.

499. uptake of torasemide into enterocytes via diffusion (MAR12868)
   Torasemide [extracellular] -> Torasemide [cytosol] Closed in the default model.

500. efflux of losartan by P-gp from the enterocytes into lumen (MAR12760), EC 3.6.3.44
   ATP [cytosol] + H2O [cytosol] + Losartan [cytosol] -> ADP [cytosol] + H+ [cytosol] + Pi [cytosol] + Losartan [extracellular]
   Genes: ABCB1
   Evidence: PMID 20103563

501. uptake of losartan via diffusion into enterocytes (MAR12773)
   Losartan [extracellular] -> Losartan [cytosol]
   Evidence: PMID 10725273, 18824524 Closed in the default model.

502. LSTNitr (MAR12959)
   Losartan [cytosol] -> Losartan [endoplasmic reticulum] Closed in the default model.

503. formation of losartan-N1-glucuronide in hepatocytes (MAR12758), EC 2.4.1.17
   UDP-glucuronate + Losartan -> UDP + Losartan-N1-glucuronide  (endoplasmic reticulum)
   Genes: UGT1A10
   Evidence: PMID 18378273 Closed in the default model.

504. oxidation of losartan to Losartan-M1 in hepatocytes (MAR12761), EC 1.14.13.-
   H+ + NADPH + O2 + Losartan -> H2O + NADP+ + Losartan-M1  (endoplasmic reticulum)
   Genes: CYP2C9 or CYP3A4
   Evidence: PMID 16029066, 1352222, 18378273 Closed in the default model.

505. oxidation of losartan to Losartan-M2 in hepatocytes (MAR12763), EC 1.14.13.-
   H+ + NADPH + O2 + Losartan -> H2O + NADP+ + Losartan-M2  (endoplasmic reticulum)
   Genes: CYP2C9 or CYP3A4
   Evidence: PMID 16029066, 1352222, 18378273 Closed in the default model.

506. oxidation of losartan to Losartan-M5 in hepatocytes (MAR12767), EC 1.14.13.-
   H+ + NADPH + O2 + Losartan -> H2O + NADP+ + Losartan-M5  (endoplasmic reticulum)
   Genes: CYP2C9 or CYP3A4
   Evidence: PMID 16029066, 1352222, 18378273 Closed in the default model.

507. glucuronidation of losartan to losartan-M7/Losartan-N2-glucuronide in hepatocytes (MAR12770), EC 2.4.1.17
   UDP-glucuronate + Losartan -> UDP + Losartan-N2-glucuronide / Losartan-M7  (endoplasmic reticulum)
   Genes: UGT2B7 or UGT2B17 or UGT1A9 or UGT1A1 or UGT1A8 or UGT1A10 or UGT1A3 or UGT1A7 or UGT1A4
   Evidence: PMID 16029066, 1352222, 18378273 Closed in the default model.

508. LSTNM7itr (MAR12964)
   Losartan-N2-glucuronide / Losartan-M7 [endoplasmic reticulum] -> Losartan-N2-glucuronide / Losartan-M7 [cytosol] Closed in the default model.

509. reconversion of open acid form to lactone form of lovastatin (MAR12774)
   ATP + lovastatin-hydroxyacid form -> AMP + PPi + lovastatin lactone form  (cytosol)
   Evidence: PMID 11560866, 7905377, 11950779 Closed in the default model.

510. conversion of pro-durg lovastatin to active hydroxyacid form in hepatocytes (MAR12775), EC 3.1.1.2
   H2O + lovastatin lactone form -> H+ + lovastatin-hydroxyacid form  (cytosol)
   Genes: PON3
   Evidence: PMID 9929499, 15772423, 1929403

511. efflux of lovastatin acid by P-gp from the enterocytes into lumen (MAR12776), EC 3.6.3.44
   ATP [cytosol] + H2O [cytosol] + lovastatin-hydroxyacid form [cytosol] -> ADP [cytosol] + H+ [cytosol] + Pi [cytosol] + lovastatin-hydroxyacid form [extracellular]
   Genes: ABCB1
   Evidence: PMID 20103563

512. LVSTACIDitr (MAR12967)
   lovastatin-hydroxyacid form [cytosol] -> lovastatin-hydroxyacid form [endoplasmic reticulum] Closed in the default model.

513. hydroxylation of lovastatin-hydroxyacid form to 6-beta-hydroxy-lovastatin-acid form (MAR12777), EC 1.14.13.-, 1.14.14.1
   H+ + NADPH + O2 + lovastatin-hydroxyacid form -> H2O + NADP+ + 6'-beta-hydroxy-lovastatin-acid form  (endoplasmic reticulum)
   Genes: CYP3A5 or CYP2C8 or CYP3A4
   Evidence: PMID 15998357 Closed in the default model.

514. 6HLVSTACIDitr (MAR12916)
   6'-beta-hydroxy-lovastatin-acid form [endoplasmic reticulum] -> 6'-beta-hydroxy-lovastatin-acid form [cytosol] Closed in the default model.

515. hydroxylation of lovastatin-hydroxyacid form to 6-beta-hydroxy-lovastatin-acid form (MAR12778), EC 1.14.13.-, 1.14.14.1
   H+ + NADPH + O2 + lovastatin-hydroxyacid form -> 2 H2O + NADP+ + 6'-exomethylene-lovastatin-acid form  (endoplasmic reticulum)
   Genes: CYP3A5 or CYP2C8 or CYP3A4
   Evidence: PMID 15998357 Closed in the default model.

516. 6MELVACIDitr (MAR12919)
   6'-exomethylene-lovastatin-acid form [endoplasmic reticulum] -> 6'-exomethylene-lovastatin-acid form [cytosol] Closed in the default model.

517. efflux of lovastatin lactone by P-gp from the enterocytes into lumen (MAR12782), EC 3.6.3.44
   ATP [cytosol] + H2O [cytosol] + lovastatin lactone form [cytosol] -> ADP [cytosol] + H+ [cytosol] + Pi [cytosol] + lovastatin lactone form [extracellular]
   Genes: ABCB1
   Evidence: PMID 20103563

518. uptake of lovastatin by enterocytes (MAR12783)
   lovastatin lactone form [extracellular] <-> lovastatin lactone form [cytosol]
   Evidence: PMID 16714062

519. LVSTitr (MAR12965)
   lovastatin lactone form [cytosol] -> lovastatin lactone form [endoplasmic reticulum] Closed in the default model.

520. oxidation of lovastatin to 3-hydroxy-lovastatin in hepatocytes (MAR12779), EC 1.14.13.-, 1.14.14.1
   H+ + NADPH + O2 + lovastatin lactone form -> H2O + NADP+ + 3''-hydroxy-lovastatin lactone form  (endoplasmic reticulum)
   Genes: CYP3A5 or CYP2C8 or CYP3A4
   Evidence: PMID 1929403, 15998357, 11029845 Closed in the default model.

521. 3HLVSTitr (MAR12893)
   3''-hydroxy-lovastatin lactone form [endoplasmic reticulum] -> 3''-hydroxy-lovastatin lactone form [cytosol] Closed in the default model.

522. oxidation of lovastatin to 6-beta-hydroxy-lovastatin in hepatocytes (MAR12780), EC 1.14.13.-, 1.14.14.1
   H+ + NADPH + O2 + lovastatin lactone form -> H2O + NADP+ + 6'-beta-hydroxy-lovastatin lactone form  (endoplasmic reticulum)
   Genes: CYP3A5 or CYP2C8 or CYP3A4
   Evidence: PMID 1929403, 15998357, 11029845 Closed in the default model.

523. 6HLVSTitr (MAR12915)
   6'-beta-hydroxy-lovastatin lactone form [endoplasmic reticulum] -> 6'-beta-hydroxy-lovastatin lactone form [cytosol] Closed in the default model.

524. oxidation of lovastatin to 6-exomethylene-lovastatin in hepatocytes (MAR12781), EC 1.14.13.-, 1.14.14.1
   H+ + NADPH + O2 + lovastatin lactone form -> 2 H2O + NADP+ + 6'-exomethylene-lovastatin lactone form  (endoplasmic reticulum)
   Genes: CYP3A5 or CYP2C8 or CYP3A4
   Evidence: PMID 1929403, 15998357, 11029845 Closed in the default model.

525. 6MELVSTitr (MAR12920)
   6'-exomethylene-lovastatin lactone form [endoplasmic reticulum] -> 6'-exomethylene-lovastatin lactone form [cytosol] Closed in the default model.

526. efflux of midazolam-glucuronide into hepatic vein (MAR12784)
   Midazolam-glucuronide [cytosol] -> Midazolam-glucuronide [extracellular]
   Evidence: PMID 18256203, 7199324 Closed in the default model.

527. uptake of midazolam by enterocytes (MAR12785)
   Midazolam [extracellular] <-> Midazolam [cytosol]
   Evidence: PMID 17498391

528. efflux of midazolam by P-gp from the enterocytes into lumen (MAR12786), EC 3.6.3.44
   ATP [cytosol] + H2O [cytosol] + Midazolam [cytosol] -> ADP [cytosol] + H+ [cytosol] + Pi [cytosol] + Midazolam [extracellular]
   Genes: ABCB1
   Evidence: PMID 12751631

529. MDZitr (MAR12968)
   Midazolam [cytosol] -> Midazolam [endoplasmic reticulum] Closed in the default model.

530. MDZGLChr (MAR12995)
   UDP-glucuronate + Midazolam -> UDP + Midazolam-glucuronide  (endoplasmic reticulum) Closed in the default model.

531. MDZGLCitr (MAR12969)
   Midazolam-glucuronide [endoplasmic reticulum] -> Midazolam-glucuronide [cytosol] Closed in the default model.

532. efflux of pitavastatin by BCRP from the enterocytes into lumen (MAR12811)
   ATP [cytosol] + H2O [cytosol] + pitavastatin [cytosol] -> ADP [cytosol] + H+ [cytosol] + Pi [cytosol] + pitavastatin [extracellular]
   Genes: ABCG2 Closed in the default model.

533. uptake of pitavastatin by enterocytes (MAR12820)
   HCO3- [cytosol] + pitavastatin [extracellular] -> HCO3- [extracellular] + pitavastatin [cytosol]
   Genes: SLCO1A2 or SLCO2B1 Closed in the default model.

534. efflux of pitavastatin from enterocytes into portal blood (MAR12819)
   pitavastatin [cytosol] -> pitavastatin [extracellular]
   Evidence: PMID 17721009, 17657716, 17086094 Closed in the default model.

535. PTVSTitr (MAR13021)
   pitavastatin [cytosol] -> pitavastatin [endoplasmic reticulum] Closed in the default model.

536. glucuronidation of pitavastatin in hepatocytes (MAR12812), EC 2.4.1.17
   2 UDP-glucuronate + pitavastatin -> 2 UDP + pitavastatin-glucuronide  (endoplasmic reticulum)
   Genes: UGT1A6 or UGT2B7 or UGT1A1 or UGT1A3 or UGT1A4
   Evidence: PMID 12519692, 15801541, 11950779 Closed in the default model.

537. spontaneous conversion of glucuronide to lactone form of pitavastatin in hepatocytes (MAR12813)
   pitavastatin-glucuronide -> 2 glucuronate + pitavastatin-lactone  (endoplasmic reticulum)
   Evidence: PMID 12519692, 15801541, 11950779 Closed in the default model.

538. hydrolysis of latone to free acid form of pitavastatin in hepatocytes (MAR12818), EC 3.1.1.2
   2 H2O + pitavastatin-lactone -> 2 H+ + pitavastatin  (endoplasmic reticulum)
   Genes: PON3
   Evidence: PMID 12519692, 15801541, 11950779 Closed in the default model.

539. oxidation of pitavastatin to pitavastatin-M13 in hepatocytes (MAR12815), EC 1.14.13.-, 1.14.14.1
   H+ + NADPH + 2 O2 + pitavastatin -> H2O2 + NADP+ + pitavastatin-M13  (endoplasmic reticulum)
   Genes: CYP2C9 or CYP2C8
   Evidence: PMID 12519692, 10077432 Closed in the default model.

540. PTVSTM13itr (MAR12975)
   pitavastatin-M13 [endoplasmic reticulum] -> pitavastatin-M13 [cytosol] Closed in the default model.

541. PTVSTM13te (MAR12976)
   pitavastatin-M13 [cytosol] -> pitavastatin-M13 [extracellular] Closed in the default model.

542. oxidation of pitavastatin to pitavastatin-M3 in hepatocytes (MAR12817), EC 1.14.13.-
   O2 + pitavastatin -> 2 H2O + pitavastatin-M3  (endoplasmic reticulum)
   Genes: CYP3A4
   Evidence: PMID 12519692, 10077432 Closed in the default model.

543. PTVSTLACitr (MAR12974)
   pitavastatin-lactone [endoplasmic reticulum] -> pitavastatin-lactone [cytosol] Closed in the default model.

544. exit of pravastatin-lactone into hepatic vein (MAR12814)
   pitavastatin-lactone [cytosol] -> pitavastatin-lactone [extracellular]
   Evidence: PMID 12519692, 22356292 Closed in the default model.

545. pravastatin efflux into lumen for excretion into feces (MAR12821)
   ATP [cytosol] + H2O [cytosol] + pravastatin [cytosol] -> ADP [cytosol] + H+ [cytosol] + Pi [cytosol] + pravastatin [extracellular]
   Genes: ABCC2 or ABCG2
   Evidence: PMID 17177112 Closed in the default model.

546. uptake of pravastatin by enterocytes via proton coupled mechanism (MAR12825)
   H+ [extracellular] + pravastatin [extracellular] -> H+ [cytosol] + pravastatin [cytosol]
   Evidence: PMID 11192473, 1680649, 11192473 Closed in the default model.

547. pravastatin exit into portal blood (MAR12827)
   pravastatin [cytosol] <-> pravastatin [extracellular]
   Evidence: PMID 11192473

548. uptake of pravastatin by enterocytes (MAR12826)
   HCO3- [cytosol] + pravastatin [extracellular] -> HCO3- [extracellular] + pravastatin [cytosol]
   Genes: SLCO2B1
   Evidence: PMID 12724351 Closed in the default model.

549. PVSitr (MAR12979)
   pravastatin [cytosol] <-> pravastatin [endoplasmic reticulum]

550. glucuronidation of pravastatin in hepatocytes (MAR12822)
   UDP-glucuronate + pravastatin -> H+ + UDP + pravastatin glucuronide  (endoplasmic reticulum)
   Evidence: PMID 1680649, 11950779 Closed in the default model.

551. PVSGLUCitr (MAR12980)
   pravastatin glucuronide [endoplasmic reticulum] -> pravastatin glucuronide [cytosol] Closed in the default model.

552. efflux of pravastatin glucuronide into bile (MAR12823)
   ATP [cytosol] + H2O [cytosol] + pravastatin glucuronide [cytosol] -> ADP [cytosol] + H+ [cytosol] + Pi [cytosol] + pravastatin glucuronide [extracellular]
   Genes: ABCC2 or ABCB11 or ABCG2
   Evidence: PMID 16714062, 17177112 Closed in the default model.

553. exit of pravastatin glucuronide into hepatic vein (MAR12824)
   pravastatin glucuronide [cytosol] -> pravastatin glucuronide [extracellular]
   Evidence: PMID 1680649, 11192473, 9804052, 16714062, 18563955 Closed in the default model.

554. formation of triol metabolite of pravastatin in hepatocytes (MAR12869), EC 1.14.13.-
   2 H+ + 2 NADPH + 2 O2 + pravastatin -> H2O2 + 2 NADP+ + triol metabolite of pravastatin  (endoplasmic reticulum)
   Genes: CYP3A4
   Evidence: PMID 9929499, 1680649, 9804052, 11192474 Closed in the default model.

555. TRIPVSitr (MAR13019)
   triol metabolite of pravastatin [endoplasmic reticulum] -> triol metabolite of pravastatin [cytosol] Closed in the default model.

556. efflux of triol metabolite of pravastatin into bile (MAR12870)
   ATP [cytosol] + H2O [cytosol] + triol metabolite of pravastatin [cytosol] -> ADP [cytosol] + H+ [cytosol] + Pi [cytosol] + triol metabolite of pravastatin [extracellular]
   Genes: ABCC2 or ABCB11 or ABCG2
   Evidence: PMID 16714062, 17177112 Closed in the default model.

557. exit of triol metabolite of pravastatin into hepatic vein (MAR12871)
   triol metabolite of pravastatin [cytosol] -> triol metabolite of pravastatin [extracellular]
   Evidence: PMID 1680649, 11192473, 9804052, 16714062, 18563955 Closed in the default model.

558. efflux of simvastatin dihydroxy acid form into bile (MAR12838)
   ATP [cytosol] + H2O [cytosol] + simvastatin dihydroxy acid form [cytosol] -> ADP [cytosol] + H+ [cytosol] + Pi [cytosol] + simvastatin dihydroxy acid form [extracellular]
   Genes: ABCB1

559. efflux of simvastatin dihydroxy acid form into hepatic vein (MAR12840)
   simvastatin dihydroxy acid form [cytosol] <-> simvastatin dihydroxy acid form [extracellular]
   Evidence: PMID 1971563

560. beta-glucuronidation of simvastatin-acyl-glucuronide to simvastatin dihydroxy acid form (MAR12839), EC 3.2.1.31
   H2O + simvastatin-acyl-glucuronide -> glucuronate + H+ + simvastatin dihydroxy acid form  (endoplasmic reticulum)
   Genes: GUSB
   Evidence: PMID 11950779

561. glucuronidation of the open acid form of simvastatin (MAR12843), EC 2.4.1.17
   UDP-glucuronate + simvastatin dihydroxy acid form -> UDP + simvastatin-acyl-glucuronide  (endoplasmic reticulum)
   Genes: UGT1A1 or UGT1A3
   Evidence: PMID 11950779

562. spontaneous conversion of glucuronide to lactone form of simvastatin (MAR12842)
   simvastatin-acyl-glucuronide -> glucuronate + simvastatin lactone form  (endoplasmic reticulum)
   Evidence: PMID 11950779 Closed in the default model.

563. efflux of simvastatin by P-gp from the enterocytes into lumen (MAR12841), EC 3.6.3.44
   ATP [cytosol] + H2O [cytosol] + simvastatin lactone form [cytosol] -> ADP [cytosol] + H+ [cytosol] + Pi [cytosol] + simvastatin lactone form [extracellular]
   Genes: ABCB1
   Evidence: PMID 15616150

564. uptake of simvastatin by enterocytes (MAR12846)
   simvastatin lactone form [extracellular] <-> simvastatin lactone form [cytosol]
   Evidence: PMID 16714062

565. conversion of simvastatin pro-drug to active form (MAR12844), EC 3.1.1.2
   H2O + simvastatin lactone form -> H+ + simvastatin dihydroxy acid form  (cytosol)
   Genes: PON3
   Evidence: PMID 1976071, 9321523, 1971563, 11950779 Closed in the default model.

566. conversion of open acid form to lactone form of simvastatin (MAR12845)
   ATP + simvastatin dihydroxy acid form -> AMP + PPi + simvastatin lactone form  (cytosol)
   Evidence: PMID 11950779 Closed in the default model.

567. SMVitr (MAR13012)
   simvastatin lactone form [cytosol] -> simvastatin lactone form [endoplasmic reticulum] Closed in the default model.

568. SMVACIDitr (MAR13020)
   simvastatin dihydroxy acid form [cytosol] -> simvastatin dihydroxy acid form [endoplasmic reticulum] Closed in the default model.

569. uptake of simvastatin by hepatocytes (MAR12847)
   HCO3- [cytosol] + simvastatin lactone form [extracellular] -> HCO3- [extracellular] + simvastatin lactone form [cytosol]
   Genes: SLCO1B1
   Evidence: PMID 21245207, 19785645, 21942630 Closed in the default model.

570. uptake of tacrolimus by enterocytes (MAR12851)
   Tacrolimus [extracellular] <-> Tacrolimus [cytosol]
   Evidence: PMID 12676880

571. efflux of tacrolimus into intestinal lumen by P-gp (MAR12852)
   ATP [cytosol] + H2O [cytosol] + Tacrolimus [cytosol] -> ADP [cytosol] + H+ [cytosol] + Pi [cytosol] + Tacrolimus [extracellular]
   Genes: ABCB1

572. TACRitr (MAR12982)
   Tacrolimus [cytosol] -> Tacrolimus [endoplasmic reticulum] Closed in the default model.